One carbon pool by folate in an organism or community that the file does not name
Subsystem of tarmodelspmobe (hongzhonglu/AlphaGEM), a genome-scale metabolic model of an organism or community that the file does not name. It holds 12 reactions and 10 genes.

reaction | equation | compartment | EC | gene rule | PMID
r_0080: 5,10-methylenetetrahydrofolate reductase (NADPH) | 5,10-methylenetetrahydrofolate + H+ + NADPH -> 5-methyltetrahydrofolate + NADP(+) | cytosol | 1.5.1.20 | Q10258 or O74927 | 21623372
r_0732: methylenetetrahydrofolate dehydrogenase (NADP) | 5,10-methylenetetrahydrofolate + NADP(+) <-> 5,10-methenyl-THF + NADPH | cytosol | 1.5.1.5, 3.5.4.9, 6.3.4.3 | O43007 or O43007 or Q8WZJ7 | -
r_0725: methenyltetrahydrofolate cyclohydrolase | 5,10-methenyl-THF + H2O <-> 10-formyl-THF + H+ | cytosol | 1.5.1.5, 3.5.4.9, 6.3.4.3 | O43007 or O43007 or Q8WZJ7 | -
r_0084: 5-formethyltetrahydrofolate cyclo-ligase | 5-formyltetrahydrofolic acid + ATP -> 5,10-methenyl-THF + ADP + phosphate | cytosol | 6.3.3.2 | Q9P7W2 | -
r_0446: formate-tetrahydrofolate ligase | ATP + formate + THF -> 10-formyl-THF + ADP + phosphate | cytosol | 1.5.1.5, 3.5.4.9, 6.3.4.3 | O43007 or O43007 or Q8WZJ7 | 10871621, 1916088, 8852837
r_0447: formate-tetrahydrofolate ligase | ATP + formate + THF <-> 10-formyl-THF + ADP + phosphate | mitochondrion | 1.5.1.5, 3.5.4.9, 6.3.4.3 | O43007 or Q8WZJ7 | 10871621, 1916088, 8852837
r_0724: methenyltetrahydrifikate cyclohydrolase | 5,10-methenyl-THF + H2O <-> 10-formyl-THF + H+ | mitochondrion | 1.5.1.5, 3.5.4.9, 6.3.4.3 | O43007 or Q8WZJ7 | -
r_0731: methylenetetrahydrofolate dehydrogenase (NAD) | 5,10-methylenetetrahydrofolate + NAD -> 5,10-methenyl-THF + NADH | cytosol | 1.5.1.15 | Q9P786 | -
r_0733: methylenetetrahydrofolate dehydrogenase (NADP) | 5,10-methylenetetrahydrofolate + NADP(+) <-> 5,10-methenyl-THF + NADPH | mitochondrion | 1.5.1.5, 3.5.4.9, 6.3.4.3 | O43007 or Q8WZJ7 | 10871621, 1916088, 8852837
r_1030: tetrahydrofolate aminomethyltransferase | 5,10-methenyl-THF + H2O -> 5-formyltetrahydrofolic acid + H+ | mitochondrion | 1.4.4.2, 1.8.1.4, 2.1.2.10 | Q9HDV9 and O14110 and O00087 and Q09785 | -
r_1623: 5-formethyltetrahydrofolate cyclo-ligase | 5-formyltetrahydrofolic acid + ATP -> 5,10-methenyl-THF + ADP + phosphate | mitochondrion | - | Q9P7W2 | -
r_1624: 5-formyltetrahydrofolate:10-formyltetrahydrofolate isomerase | 5-formyltetrahydrofolic acid + ATP + H2O -> 10-formyl-THF + ADP + H+ + phosphate | cytosol | - | Q9P7W2 | -